Alanine and Aspartate Metabolism in Pseudomonas putida KT2440
Subsystem of m9-EX_glc_e7.44-EX_h2o2_e0.5-oxidative_stress_7minContext_Model (extrevaro/e-merlin), a genome-scale metabolic model of Pseudomonas putida KT2440. It holds 7 reactions and 12 genes.
The model file names no subsystems; reactions are grouped by the subsystem or pathway that their identifiers have in BiGG, VMH, KEGG or MetaCyc, so a group may be only a fragment of its pathway.

- L-Asparagine + H2O => L-Aspartate + Ammonium in the periplasm. L-asparaginase (EC 3.5.1.1, 3.5.1.38, 3.5.5.4), encoded by PP_2453.
- L-Alanine <=> D-Alanine in the cytosol. Alanine racemase (EC 5.1.1.1), encoded by PP_3722 or PP_5269.
- D-Alanine + FAD + H2O => FADH2 + Ammonium + Pyruvate in the cytosol. D-Amino acid dehydrogenase (EC 1.4.99.1), encoded by PP_4434 or PP_5270.
- L-Alanine + 2-Oxoglutarate <=> L-Glutamate + Pyruvate in the cytosol. L-alanine transaminase (EC 2.6.1.2), encoded by PP_0817 or PP_1872.
- 2-Oxoglutarate + L-Aspartate <=> L-Glutamate + Oxaloacetate in the cytosol. Aspartate transaminase (EC 2.6.1.1), encoded by PP_1972 or PP_3721.
- L-Asparagine + H2O => L-Aspartate + Ammonium in the cytosol. L-asparaginase (EC 3.5.1.1, 3.5.1.38, 3.5.5.4), encoded by PP_0495 or PP_1160.
- ATP C10H12N5O13P3 + L-Aspartate + L-Glutamine + H2O => AMP C10H12N5O7P + L-Asparagine + L-Glutamate + H+ + Diphosphate in the cytosol. Asparagine synthase (glutamine-hydrolysing) (EC 6.3.5.4), encoded by PP_1750.